Galactose metabolism in an organism or community that the file does not name
Subsystem of model_spneumoniaeR6 (BioSystemsUM/biomeneco), a genome-scale metabolic model of an organism or community that the file does not name. It holds 13 reactions and 16 genes.

reaction | equation | compartment | EC | gene rule | PMID
Lactose+H2O=>alpha-D-Glucose+D-Galactose | H2O + Lactose => alpha-D-Glucose + D-Galactose | inlasmic | 3.2.1.108, 3.2.1.23 | bgaC or bgaA | -
ATP+D-Galactose=>ADP+alpha-D-Galactose1-phosphate | ATP + D-Galactose => alpha-D-Galactose 1-phosphate + ADP | inlasmic | 2.7.1.6 | galK | -
UDP-glucose+alpha-D-Galactose1-phosphate<=>D-Glucose1-phosphate+UDP-alpha-D-galactose | UDP-glucose + alpha-D-Galactose 1-phosphate <=> UDP-alpha-D-galactose + D-Glucose 1-phosphate | inlasmic | 2.7.7.12 | galT or galT | -
2UDP-alpha-D-galactose+H2O=>Galactan+2UDP+2H+ | 2 UDP-alpha-D-galactose + H2O => 2 H+ + Galactan + 2 UDP | inlasmic | - | - | -
Galactan+H2O+2H+=>2D-Galactose | H2O + 2 H+ + Galactan => 2 D-Galactose | inlasmic | 3.2.1.23 | bgaC or bgaA | -
UDP-glucose<=>UDP-alpha-D-galactose | UDP-glucose <=> UDP-alpha-D-galactose | inlasmic | 5.1.3.2 | galE or galE | -
D-Glucose1-phosphate<=>alpha-D-Glucose6-phosphate | D-Glucose 1-phosphate <=> alpha-D-Glucose 6-phosphate | inlasmic | 5.4.2.2 | pgm | -
UTP+D-Glucose1-phosphate=>Diphosphate+UDP-glucose | D-Glucose 1-phosphate + UTP => UDP-glucose + Diphosphate | inlasmic | 2.7.7.9 | galU | -
ATP+alpha-D-Glucose=>ADP+alpha-D-Glucose6-phosphate | alpha-D-Glucose + ATP => alpha-D-Glucose 6-phosphate + ADP | inlasmic | 2.7.1.1, 2.7.1.2 | glcK | -
Lactose6-phosphate+H2O=>beta-D-Glucose+D-Galactose6-phosphate | H2O + Lactose 6-phosphate => beta-D-Glucose + D-Galactose 6-phosphate | inlasmic | 3.2.1.85 | lacG or lacG | -
D-Galactose6-phosphate=>D-Tagatose6-phosphate | D-Galactose 6-phosphate => D-Tagatose 6-phosphate | inlasmic | 5.3.1.26 | lacB or lacA | -
D-Tagatose6-phosphate+ATP=>D-Tagatose1,6-bisphosphate+ADP | ATP + D-Tagatose 6-phosphate => ADP + D-Tagatose 1,6-bisphosphate | inlasmic | 2.7.1.11, 2.7.1.144, 2.7.1.56 | fruB or fruB or pfkA or lacC or lacC | -
D-Tagatose1,6-bisphosphate=>Glyceronephosphate+D-Glyceraldehyde3-phosphate | D-Tagatose 1,6-bisphosphate => D-Glyceraldehyde 3-phosphate + Glycerone phosphate | inlasmic | 4.1.2.40 | lacD or IS1167 | -